Cardiolipin Biosynthesis CL(13:0/15:0/a-15:0/i-20:0) (SMP0666756)

Organism: Rattus norvegicus
Category: Metabolite Pathway / Metabolic
Propagated by homology from SMP0226042

Description:
Cardiolipin (CL) is an important component of the inner mitochondrial membrane where it constitutes about 20% of the total lipid composition. It is essential for the optimal function of numerous enzymes that are involved in mitochondrial energy metabolism (Wikipedia). Cardiolipin biosynthesis occurs mainly in the mitochondria, but there also exists an alternative synthesis route for CDP-diacylglycerol that takes place in the endoplasmic reticulum. This second route may supplement this pathway. All membrane-localized enzymes are coloured dark green in the image. First, dihydroxyacetone phosphate (or glycerone phosphate) from glycolysis is used by the cytosolic enzyme glycerol-3-phosphate dehydrogenase [NAD(+)] to synthesize sn-glycerol 3-phosphate. Second, the mitochondrial outer membrane enzyme glycerol-3-phosphate acyltransferase esterifies an acyl-group to the sn-1 position of sn-glycerol 3-phosphate to form 1-acyl-sn-glycerol 3-phosphate (lysophosphatidic acid or LPA). Third, the enzyme 1-acyl-sn-glycerol-3-phosphate acyltransferase converts LPA into phosphatidic acid (PA or 1,2-diacyl-sn-glycerol 3-phosphate) by esterifying an acyl-group to the sn-2 position of the glycerol backbone. PA is then transferred to the inner mitochondrial membrane to continue cardiolipin synthesis. Fourth, magnesium-dependent phosphatidate cytidylyltransferase catalyzes the conversion of PA into CDP-diacylglycerol. Fifth, CDP-diacylglycerol--glycerol-3-phosphate 3-phosphatidyltransferase synthesizes phosphatidylglycerophosphate (PGP). Sixth, phosphatidylglycerophosphatase and protein-tyrosine phosphatase dephosphorylates PGP to form phosphatidylglycerol (PG). Last, cardiolipin synthase catalyzes the synthesis of cardiolipin by transferring a phosphatidyl group from a second CDP-diacylglycerol to PG. It requires a divalent metal cation cofactor.

References:
PMID 15057822, PMID 22673903, PMID 15489334, PMID 15632090